Ustilago Maydis Genome-Scale Metabolic Model (iAMB-RWTH-Aachen/Ustilago_maydis-GEM): 3-phosphoinositide biosynthesis
Organism: Mycosarcoma maydis
5 reactions and 5 genes.

- an L-1-phosphatidyl-inositol + ATP => a 1-phosphatidyl-1D-myo-inositol 3-phosphate + ADP + H+ in the cytoplasm. 1-PHOSPHATIDYLINOSITOL-3-KINASE-RXN (EC 2.7.1.137), encoded by (um03216) or (um00453).
- a 1-phosphatidyl-1D-myo-inositol 3-phosphate + ATP => 1-phosphatidyl-1D-myo-inositol 3,5-bisphosphate + ADP + H+ in the cytoplasm. 2.7.1.150-RXN, encoded by (um10465) or (um06239).
- 1-phosphatidyl-1D-myo-inositol 3,5-bisphosphate + H2O => a 1-phosphatidyl-1D-myo-inositol 3-phosphate + phosphate in the cytoplasm. RXN-10938 (EC 3.1.3.-), encoded by um00176.
- a 1-phosphatidyl-1D-myo-inositol 4,5-bisphosphate + ATP => 1-phosphatidyl-1D-myo-inositol 3,4,5-trisphosphate + ADP + H+ in the cytoplasm. 2.7.1.153-RXN, encoded by um00453.
- a 1-phosphatidyl-1D-myo-inositol 4-phosphate + ATP => a 1-phosphatidyl-1D-myo-inositol 3,4-bisphosphate + ADP + H+ in the cytoplasm. 2.7.1.154-RXN, encoded by um00453.